One subsystem of AGORA2 Enterobacter sp MGH 8, a genome-scale metabolic model of Enterobacter sp MGH 8, version 2.01: 33 reactions and 20 genes.

- Acetyl-CoA + D-Glucosamine 1-phosphate → N-Acetyl-D-glucosamine 1-phosphate + CoA + H+ in the cytosol. glucosamine-1-phosphate N-acetyltransferase (EC 2.3.1.157), encoded by L354_RS01580 and L354_RS01580.
- ATP + Ammonium + Undecaprenyl-diphospho-N-acetylmuramoyl-(N-acetylglucosamine)-L-alanyl-D-glutamyl-L-lysyl-D-alanyl-D-alanine → ADP + H+ + phosphate + Undecaprenyl-diphospho-N-acetylmuramoyl-(N-acetylglucosamine)-L-alanyl-D-glutaminyl-L-lysyl-D-alanyl-D-alanine in the cytosol. glutamine synthetase (uaaAgld) (EC 6.3.1.2), encoded by L354_RS01790.
- Glycerol 3-phosphate + fa6coa,Iso-C16:0 CoA Isohexadecanoyl-CoA ⇌ 1-hexadecanoyl-sn-glycerol 3-phosphate + CoA in the cytosol. Hexadecanoyl(palmitoyl)-glycerol-3-phosphate O-acyltransferase, encoded by L354_RS21555 or (L354_RS04850 and L354_RS15020).
- D-Glucosamine 1-phosphate ⇌ D-Glucosamine 6-phosphate in the cytosol. phosphoglucosamine mutase (EC 5.4.2.10), encoded by L354_RS04325.
- Glycerol 3-phosphate + Stearoyl-CoA (n-C18:0CoA) → 1-octadecanoyl-sn-glycerol 3-phosphate + CoA in the cytosol. Stearoyl-glycerol-3-phosphate O-acyltransferase, encoded by L354_RS21555 or (L354_RS15020 and L354_RS04850).
- Glycerol 3-phosphate + Tetradecanoyl-CoA (n-C14:0CoA) ⇌ 1-tetradecanoyl-sn-glycerol 3-phosphate + CoA in the cytosol. Tetradecanoyl-CoA(myristoyl)-glycerol-3-phosphate O-acyltransferase, encoded by L354_RS21555 or (L354_RS15020 and L354_RS04850).
- dTDP-4-dehydro-6-deoxy-alpha-D-glucose(2-) + L-glutamate → 2-Oxoglutarate + dTDP-4-amino-4,6-dideoxy-D-galactose in the cytosol. dTDP-4-amino-4,6-dideoxy-D-glucose transaminase (EC 2.6.1.59), encoded by L354_RS22215.
- Acetyl-CoA + dTDP-4-amino-4,6-dideoxy-D-galactose → CoA + dTDP-4-acetamido-4,6-dideoxy-D-galactose + H+ in the cytosol. dTDP-4-amino-4,6-dideoxy-D-glucose acetyltransferase (EC 2.3.1.210), encoded by L354_RS22220.
- dTDP-4-dehydro-6-deoxy-alpha-D-glucose(2-) → dTDP-4-dehydro-6-deoxy-L-mannose(2-) in the cytosol. DTDP-4-Dehydrorhamnose 3, 5-Epimerase (EC 5.1.3.13), no gene assigned.
- Myristoyllipoteichoic acid (n=24), linked, unsubstituted + 24 UDP-N-acetyl-alpha-D-glucosamine(2-) ⇌ 24 H+ + Myristoyllipoteichoic acid (n=24), linked, N-acetyl-D-glucosamine + 24 UDP in the cytosol. myristoyl-lipoteichoic acid synthesis (n=24), linked, N-acetylglucosamine substituted (EC 2.7.8.-), encoded by L354_RS22240 or L354_RS09885.
- Palmitoyllipoteichoic acid (n=24), linked, unsubstituted + 24 UDP-N-acetyl-alpha-D-glucosamine(2-) ⇌ 24 H+ + Palmitoyllipoteichoic acid (n=24), linked, N-acetyl-D-glucosamine + 24 UDP in the cytosol. palmitoyl-lipoteichoic acid synthesis (n=24), linked, N-acetylglucosamine substituted (EC 2.7.8.-), encoded by L354_RS09885 or L354_RS22240.
- Stearoyllipoteichoic acid (n=24), linked, unsubstituted + 24 UDP-N-acetyl-alpha-D-glucosamine(2-) ⇌ 24 H+ + Stearoyllipoteichoic acid (n=24), linked, N-acetyl-D-glucosamine + 24 UDP in the cytosol. stearoyl-lipoteichoic acid synthesis (n=24), linked, N-acetylglucosamine substituted (EC 2.7.8.-), encoded by L354_RS09885 or L354_RS22240.
- Anteisopentadecanoyllipoteichoic acid (n=24), linked, unsubstituted + 24 UDP-N-acetyl-alpha-D-glucosamine(2-) ⇌ Anteisopentadecanoyllipoteichoic acid (n=24), linked, N-acetyl-D-glucosamine + 24 H+ + 24 UDP in the cytosol. anteisopentadecanoyl-lipoteichoic acid synthesis (n=24), linked, N-acetylglucosamine substituted (EC 2.7.8.-), encoded by L354_RS22240 or L354_RS09885.
- Anteisoheptadecanoyllipoteichoic acid (n=24), linked, unsubstituted + 24 UDP-N-acetyl-alpha-D-glucosamine(2-) ⇌ Anteisoheptadecanoyllipoteichoic acid (n=24), linked, N-acetyl-D-glucosamine + 24 H+ + 24 UDP in the cytosol. anteisoheptadecanoyl-lipoteichoic acid synthesis (n=24), linked, N-acetylglucosamine substituted (EC 2.7.8.-), encoded by L354_RS22240 or L354_RS09885.
- Isotetradecanoyllipoteichoic acid (n=24), linked, unsubstituted + 24 UDP-N-acetyl-alpha-D-glucosamine(2-) ⇌ 24 H+ + Isotetradecanoyllipoteichoic acid (n=24), linked, N-acetyl-D-glucosamine + 24 UDP in the cytosol. isotetradecanoyl-lipoteichoic acid synthesis (n=24), linked, N-acetylglucosamine substituted (EC 2.7.8.-), encoded by L354_RS09885 or L354_RS22240.
- Isopentadecanoyllipoteichoic acid (n=24), linked, unsubstituted + 24 UDP-N-acetyl-alpha-D-glucosamine(2-) ⇌ 24 H+ + Isopentadecanoyllipoteichoic acid (n=24), linked, N-acetyl-D-glucosamine + 24 UDP in the cytosol. isopentadecanoyl-lipoteichoic acid synthesis (n=24), linked, N-acetylglucosamine substituted (EC 2.7.8.-), encoded by L354_RS09885 or L354_RS22240.
- Isohexadecanoyllipoteichoic acid (n=24), linked, unsubstituted + 24 UDP-N-acetyl-alpha-D-glucosamine(2-) ⇌ 24 H+ + Isohexadecanoyllipoteichoic acid (n=24), linked, N-acetyl-D-glucosamine + 24 UDP in the cytosol. isohexadecanoyl-lipoteichoic acid synthesis (n=24), linked, N-acetylglucosamine substituted (EC 2.7.8.-), encoded by L354_RS22240 or L354_RS09885.
- Isoheptadecanoyllipoteichoic acid (n=24), linked, unsubstituted + 24 UDP-N-acetyl-alpha-D-glucosamine(2-) ⇌ 24 H+ + Isoheptadecanoyllipoteichoic acid (n=24), linked, N-acetyl-D-glucosamine + 24 UDP in the cytosol. isoheptadecanoyl-lipoteichoic acid synthesis (n=24), linked, N-acetylglucosamine substituted (EC 2.7.8.-), encoded by L354_RS09885 or L354_RS22240.
- H+ + NADPH + UDP-N-acetyl-3-O-(1-carboxyvinyl)-D-glucosamine → NADP+ + UDP-N-acetylmuramate in the cytosol. UDP-N-acetylenolpyruvoylglucosamine reductase (EC 1.1.1.158), encoded by L354_RS02550.
- L-alanine + ATP + UDP-N-acetylmuramate → ADP + H+ + phosphate + UDP-N-acetylmuramoyl-L-alanine in the cytosol. UDP-N-acetylmuramoyl-L-alanine synthetase (EC 6.3.2.8), encoded by L354_RS19490.
- ATP + D-Glutamate + UDP-N-acetylmuramoyl-L-alanine → ADP + H+ + phosphate + UDP-N-acetylmuramoyl-L-alanyl-D-glutamate in the cytosol. UDP-N-acetylmuramoyl-L-alanyl-D-glutamate synthetase (EC 6.3.2.9), encoded by L354_RS19505.
- meso-2,6-Diaminoheptanedioate + ATP + UDP-N-acetylmuramoyl-L-alanyl-D-glutamate → ADP + H+ + phosphate + UDP-N-acetylmuramoyl-L-alanyl-D-gamma-glutamyl-meso-2,6-diaminopimelate in the cytosol. UDP-N-acetylmuramoyl-L-alanyl-D-glutamyl-meso-2,6-diaminopimelate synthetase (EC 6.3.2.13), encoded by L354_RS19520.
- D-Alanyl-D-alanine + ATP + UDP-N-acetylmuramoyl-L-alanyl-D-gamma-glutamyl-meso-2,6-diaminopimelate → ADP + H+ + phosphate + UDP-N-acetylmuramoyl-L-alanyl-D-glutamyl-meso-2,6-diaminopimeloyl-D-alanyl-D-alanine in the cytosol. UDP-N-acetylmuramoyl-L-alanyl-D-glutamyl-meso-2,6-diaminopimeloyl-D-alanyl-D-alanine synthetase (EC 6.3.2.15), no gene assigned.
- Undecaprenyl phosphate + UDP-N-acetylmuramoyl-L-alanyl-D-glutamyl-meso-2,6-diaminopimeloyl-D-alanyl-D-alanine → Undecaprenyl-diphospho-N-acetylmuramoyl-L-alanyl-D-glutamyl-meso-2,6-diaminopimeloyl-D-alanyl-D-alanine + UMP in the cytosol. phospho-N-acetylmuramoyl-pentapeptide-transferase (meso-2,6-diaminopimelate) (EC 2.7.8.13), encoded by L354_RS19510.
- UDP-N-acetyl-alpha-D-glucosamine(2-) + Undecaprenyl-diphospho-N-acetylmuramoyl-L-alanyl-D-glutamyl-meso-2,6-diaminopimeloyl-D-alanyl-D-alanine → H+ + Undecaprenyl-diphospho-N-acetylmuramoyl-(N-acetylglucosamine)-L-ala-D-glu-meso-2,6-diaminopimeloyl-D-ala-D-ala + UDP in the cytosol. UDP-N-acetylglucosamine-N-acetylmuramyl-(pentapeptide)pyrophosphoryl-undecaprenol N-acetylglucosamine transferase (EC 2.4.1.227), encoded by L354_RS19495.
- ATP + Ammonium + Undecaprenyl-diphospho-N-acetylmuramoyl-(N-acetylglucosamine)-L-ala-D-glu-meso-2,6-diaminopimeloyl-D-ala-D-ala → ADP + H+ + phosphate + Undecaprenyl-diphospho-N-acetylmuramoyl-(N-acetylglucosamine)-L-alanyl-D-glutaminyl-meso-2,6-diaminopimeloyl-D-alanyl-D-alanine in the cytosol. glutamine synthetase (uaagmda) (EC 6.3.1.2), encoded by L354_RS01790.
- Peptidoglycan polymer (n-1 subunits) + H+ + Undecaprenyl-diphospho-N-acetylmuramoyl-(N-acetylglucosamine)-L-ala-D-glu-meso-2,6-diaminopimeloyl-D-ala-D-ala → Peptidoglycan polymer (n subunits) + CO2 + Undecaprenyl diphosphate in the cytosol. Peptidoglycan subunit synthesis, encoded by L354_RS03325 or L354_RS19205.
- H2O + Undecaprenyl diphosphate → H+ + phosphate + Undecaprenyl phosphate in the cytosol. undecaprenyl-diphosphatase (EC 3.6.1.27), encoded by L354_RS04860.
- UDP-N-acetyl-alpha-D-glucosamine(2-) + Undecaprenyl phosphate → UMP + Undecaprenyl diphospho N-acetyl-glucosamine in the cytosol. UDP-N-acetylglucosamine:undecaprenylphosphate N-acetylglucosamine -1-phosphate transferase (EC 2.7.8.33), encoded by L354_RS22240 or L354_RS09885.
- UDP-N-acetylmuramoyl-L-alanyl-gamma-D-glutamyl-L-lysyl-D-alanyl-D-alanine + Undecaprenyl phosphate → Undecaprenyl-diphospho-N-acetylmuramoyl-L-alanyl-gamma-D-glutamyl-L-lysyl-D-alanyl-D-alanine + UMP in the cytosol. phospho-N-acetylmuramoyl-pentapeptide-transferase (gamma-glutamate) (EC 2.7.8.13), encoded by L354_RS19510.
- Undecaprenyl-diphospho-N-acetylmuramoyl-L-alanyl-gamma-D-glutamyl-L-lysyl-D-alanyl-D-alanine + UDP-N-acetyl-alpha-D-glucosamine(2-) → H+ + Undecaprenyl-diphospho-N-acetylmuramoyl-(N-acetylglucosamine)-L-alanyl-gamma-D-glutamyl-L-lysyl-D-alanyl-D-alanine + UDP in the cytosol. UDP-N-acetylglucosamine-N-acetylmuramyl-(pentapeptide)pyrophosphoryl-undecaprenol N-acetylglucosamine transferase (EC 2.4.1.227), encoded by L354_RS19495.
- ATP + Ammonium + Undecaprenyl-diphospho-N-acetylmuramoyl-(N-acetylglucosamine)-L-alanyl-gamma-D-glutamyl-L-lysyl-D-alanyl-D-alanine → ADP + H+ + phosphate + Undecaprenyl-diphospho-N-acetylmuramoyl-(N-acetylglucosamine)-L-alanyl-D-isoglutaminyl-L-lysyl-D-alanyl-D-alanine in the cytosol. glutamine synthetase (uaaGgla) (EC 6.3.1.2), encoded by L354_RS01790.
- Farnesyl diphosphate + 8 Isopentenyl diphosphate → 8 Diphosphate + Undecaprenyl diphosphate in the cytosol. Undecaprenyl diphosphate synthase (EC 2.5.1.31), encoded by L354_RS19090.

Subsystem: Cell wall biosynthesis